output_pathwaytools_HS (PaulineGHG/aucomana): L-tryptophan degradation II (via pyruvate)
Organism: an organism or community that the file does not name
3 reactions and 1 gene.

1. tryptophanase
   L-tryptophan ⇌ indole + 2-aminoprop-2-enoate  (cytosol)
   Genes: EcHS_A3922

2. RXN-15124
   2-aminoprop-2-enoate → 2-iminopropanoate  (cytosol)

3. RXN-15127
   2-iminopropanoate + H2O → pyruvate + ammonium  (cytosol)